One subsystem of Model Exported from COBRA Toolbox (hongzhonglu/yeast_GEM_multi_omics_analysis), a genome-scale metabolic model of Saccharomyces cerevisiae S288C: 16 reactions and 18 genes.

1. 5'-nucleotidase (CMP)
   CMP + H2O -> cytidine + phosphate  (cytoplasm)
   Genes: PHM8 [YER037W] or SDT1 [YGL224C]

2. 5'-nucleotidase (UMP)
   H2O + UMP -> phosphate + uridine  (cytoplasm)
   Genes: PHM8 [YER037W] or SDT1 [YGL224C]

3. NAD kinase
   ATP + NAD -> ADP + H+ + NADP(+)  (cytoplasm)
   Genes: YEF1 [YEL041W] or UTR1 [YJR049C] or POS5 [YPL188W]

4. NAD nucleosidase nuclear
   H2O + NAD -> ADP-ribose + H+ + nicotinamide  (cytoplasm)
   Genes: SIR2 [YDL042C] or HST4 [YDR191W] or HST1 [YOL068C] or HST3 [YOR025W] or HST2 [YPL015C]

5. NADH kinase
   ATP + NADH -> ADP + H+ + NADPH  (cytoplasm)
   Genes: YEF1 [YEL041W] or UTR1 [YJR049C]

6. NADH kinase mitochondrial
   ATP + NADH -> ADP + H+ + NADPH  (cytoplasm)
   Genes: YEF1 [YEL041W] or UTR1 [YJR049C] or POS5 [YPL188W]

7. NAPRtase
   ATP + H+ + nicotinate + PRPP -> ADP + diphosphate + nicotinic acid D-ribonucleotide + phosphate  (cytoplasm)
   Genes: NPT1 [YOR209C]

8. nicotinamidase
   H2O + nicotinamide -> ammonium + nicotinate  (cytoplasm)
   Genes: PNC1 [YGL037C]

9. NAPRtase
   ATP + H+ + nicotinate + PRPP -> ADP + diphosphate + nicotinic acid D-ribonucleotide + phosphate  (cytoplasm)
   Genes: NPT1 [YOR209C]

10. nicotinate-nucleotide adenylyltransferase
   ATP + H+ + nicotinic acid D-ribonucleotide -> deamido-NAD(+) + diphosphate  (cytoplasm)
   Genes: NMA2 [YGR010W] or NMA1 [YLR328W]

11. NAD synthase
   ATP + deamido-NAD(+) + H2O + L-glutamine -> AMP + diphosphate + H+ + L-glutamate + NAD  (cytoplasm)
   Genes: QNS1 [YHR074W]

12. nicotinamide N-methyltransferase
   nicotinamide + S-adenosyl-L-methionine -> 1-methylnicotinamide + S-adenosyl-L-homocysteine  (cytoplasm)
   Genes: NNT1 [YLR285W]

13. nicotinamide-nucleotide adenylyltransferase
   ATP + H+ + NMN -> diphosphate + NAD  (cytoplasm)
   Genes: POF1 [YCL047C] or NMA1 [YLR328W]

14. nicotinamide-nucleotide adenylyltransferase
   ATP + H+ + NMN -> diphosphate + NAD  (cytoplasm)
   Genes: NMA2 [YGR010W] or NMA1 [YLR328W]

15. nicotinate-nucleotide diphosphorylase (carboxylating)
   2 H+ + PRPP + quinolinate -> CO2 + diphosphate + nicotinic acid D-ribonucleotide  (cytoplasm)
   Genes: BNA6 [YFR047C]

16. nicotinate-nucleotide diphosphorylase (carboxylating)
   2 H+ + PRPP + quinolinate -> CO2 + diphosphate + nicotinic acid D-ribonucleotide  (cytoplasm)
   Genes: BNA6 [YFR047C]

Subsystem: Nicotinate and nicotinamide metabolism